Cardiolipin Biosynthesis CL(22:5(7Z,10Z,13Z,16Z,19Z)/14:0/16:0/16:1(9Z)) (SMP0229756)

Organism: Homo sapiens
Category: Metabolite Pathway / Metabolic

Summary
Cardiolipin (CL) is an important component of the inner mitochondrial membrane where it constitutes about 20% of the total lipid composition. It is essential for the optimal function of numerous enzymes that are involved in mitochondrial energy metabolism (Wikipedia). Cardiolipin biosynthesis occurs mainly in the mitochondria, but there also exists an alternative synthesis route for CDP-diacylglycerol that takes place in the endoplasmic reticulum. This second route may supplement this pathway. All membrane-localized enzymes are coloured dark green in the image. First, dihydroxyacetone phosphate (or glycerone phosphate) from glycolysis is used by the cytosolic enzyme glycerol-3-phosphate dehydrogenase [NAD(+)] to synthesize sn-glycerol 3-phosphate. Second, the mitochondrial outer membrane enzyme glycerol-3-phosphate acyltransferase esterifies an acyl-group to the sn-1 position of sn-glycerol 3-phosphate to form 1-acyl-sn-glycerol 3-phosphate (lysophosphatidic acid or LPA). Third, the enzyme 1-acyl-sn-glycerol-3-phosphate acyltransferase converts LPA into phosphatidic acid (PA or 1,2-diacyl-sn-glycerol 3-phosphate) by esterifying an acyl-group to the sn-2 position of the glycerol backbone. PA is then transferred to the inner mitochondrial membrane to continue cardiolipin synthesis. Fourth, magnesium-dependent phosphatidate cytidylyltransferase catalyzes the conversion of PA into CDP-diacylglycerol. Fifth, CDP-diacylglycerol--glycerol-3-phosphate 3-phosphatidyltransferase synthesizes phosphatidylglycerophosphate (PGP). Sixth, phosphatidylglycerophosphatase and protein-tyrosine phosphatase dephosphorylates PGP to form phosphatidylglycerol (PG). Last, cardiolipin synthase catalyzes the synthesis of cardiolipin by transferring a phosphatidyl group from a second CDP-diacylglycerol to PG. It requires a divalent metal cation cofactor.

Reactions among these elements
1. Dihydroxyacetone phosphate + NADH => Glycerol 3-phosphate + NAD; catalyst: Glycerol-3-phosphate dehydrogenase [NAD(+)], cytoplasmic (GPD1)
2. Clupanodonoyl-CoA + Glycerol 3-phosphate => Coenzyme A + LysoPA(22:5(7Z,10Z,13Z,16Z,19Z)/0:0); catalyst: Glycerol-3-phosphate acyltransferase (GPAM)

Proteins
Glycerol-3-phosphate dehydrogenase [NAD(+)], cytoplasmic (GPD1, P21695); 1-Acyl-sn-glycerol-3-phosphate acyltransferase epsilon (AGPAT5, Q9NUQ2); Phosphatidate cytidylyltransferase 2 (CDS2, O95674); CDP-diacylglycerol--glycerol-3-phosphate 3-phosphatidyltransferase, mitochondrial (PGS1, Q32NB8); Phosphatidylglycerophosphatase and protein-tyrosine phosphatase 1 (PTPMT1, Q8WUK0); Cardiolipin synthase (CRLS1, Q9UJA2); Glycerol-3-phosphate acyltransferase

Genes in the diagram
GPAM

Metabolites
CDP-DG(16:0/16:1(9Z)); Clupanodonoyl-CoA; Coenzyme A; Cytidine monophosphate; Cytidine triphosphate; Dihydroxyacetone phosphate; Glycerol 3-phosphate; Hydrogen Ion; LysoPA(22:5(7Z,10Z,13Z,16Z,19Z)/0:0); NAD; NADH; PA(22:5(7Z,10Z,13Z,16Z,19Z)/14:0); PG(16:0/16:0); Phosphate; Pyrophosphate; Tetradecanoyl-CoA ; Water

References
PMID 16678169, PMID 21173190, PMID 22409430, PMID 18238778, PMID 16460752, PMID 24549054, PMID 7772607, PMID 14702039, PMID 17974005